Reactions with no subsystem in an organism or community that the file does not name (part 1 of 2)
Subsystem of bin5.mdl (vicru93/Community-scale-metabolic-modelling-in-AD), a genome-scale metabolic model of an organism or community that the file does not name. It holds 113 reactions and 246 genes.

1. FACOAL160(ISO), EC 6.2.1.3
   ATP + CoA + fa6 -> PPi + AMP + fa6coa  (cytosol)
   Genes: f_Oscillospiraceae_g_s_.CDS.426_mRNA and f_Oscillospiraceae_g_s_.CDS.1869 and f_Oscillospiraceae_g_s_.CDS.1186 and f_Oscillospiraceae_g_s_.CDS.1186_mRNA and f_Oscillospiraceae_g_s_.CDS.1886_mRNA and f_Oscillospiraceae_g_s_.CDS.1869_mRNA and f_Oscillospiraceae_g_s_.CDS.1886 and f_Oscillospiraceae_g_s_.CDS.426

2. (S,S)-Butane-2,3-diol:NAD+ oxidoreductase
   NAD + (S,S)-2,3-Butanediol <-> NADH + H+ + (S)-Acetoin  (cytosol)
   Genes: f_Oscillospiraceae_g_s_.CDS.66 and f_Oscillospiraceae_g_s_.CDS.66_mRNA

3. isohexadecanoyl-phosphatidate cytidylyltransferase, EC 2.7.7.41
   CTP + 1,2-diisohexadecanoyl-sn-glycerol 3-phosphate -> PPi + H+ + CDP-1,2-diisohexadecanoylglycerol  (cytosol)
   Genes: f_Oscillospiraceae_g_s_.CDS.280 and f_Oscillospiraceae_g_s_.CDS.280_mRNA

4. isohexadecanoyl-CDPdiacylglycerol:sn-glycerol-3-phosphate 3-phosphatidyltransferase, EC 2.7.8.5
   Glycerol-3-phosphate + CDP-1,2-diisohexadecanoylglycerol <-> CMP + Diisohexadecanoylphosphatidylglycerophosphate  (cytosol)
   Genes: f_Oscillospiraceae_g_s_.CDS.2352_mRNA and f_Oscillospiraceae_g_s_.CDS.2227_mRNA and f_Oscillospiraceae_g_s_.CDS.2352 and f_Oscillospiraceae_g_s_.CDS.2227

5. Gly-Phe aminopeptidase, EC 3.4.11.2
   H2O + Gly-Phe <-> Glycine + L-Phenylalanine  (cytosol)
   Genes: (f_Oscillospiraceae_g_s_.CDS.649 and f_Oscillospiraceae_g_s_.CDS.649_mRNA) or (f_Oscillospiraceae_g_s_.CDS.1737_mRNA and f_Oscillospiraceae_g_s_.CDS.1737)

6. aminopeptidase, EC 3.4.13.18
   H2O + L-alanylglycine <-> Glycine + L-Alanine  (cytosol)
   Genes: (f_Oscillospiraceae_g_s_.CDS.649 and f_Oscillospiraceae_g_s_.CDS.649_mRNA) or (f_Oscillospiraceae_g_s_.CDS.1737_mRNA and f_Oscillospiraceae_g_s_.CDS.1737)

7. Gly-Try aminopeptidase, EC 3.4.11.2
   H2O + Gly-Tyr <-> Glycine + L-Tyrosine  (cytosol)
   Genes: (f_Oscillospiraceae_g_s_.CDS.649 and f_Oscillospiraceae_g_s_.CDS.649_mRNA) or (f_Oscillospiraceae_g_s_.CDS.1737_mRNA and f_Oscillospiraceae_g_s_.CDS.1737)

8. aminopeptidase, EC 3.4.13.18
   H2O + Gly-Gln <-> Glycine + L-Glutamine  (cytosol)
   Genes: (f_Oscillospiraceae_g_s_.CDS.649 and f_Oscillospiraceae_g_s_.CDS.649_mRNA) or (f_Oscillospiraceae_g_s_.CDS.1737_mRNA and f_Oscillospiraceae_g_s_.CDS.1737)

9. Gly-Cys aminopeptidase, EC 3.4.11.2
   H2O + Gly-Cys <-> Glycine + L-Cysteine  (cytosol)
   Genes: (f_Oscillospiraceae_g_s_.CDS.649 and f_Oscillospiraceae_g_s_.CDS.649_mRNA) or (f_Oscillospiraceae_g_s_.CDS.1737_mRNA and f_Oscillospiraceae_g_s_.CDS.1737)

10. Protein synthesis (B. subtilis)
   0.493258 L-Glutamate + 27.0994 H2O + 34.842 ATP + 0.773571 Glycine + 0.505647 L-Alanine + 0.611733 L-Lysine + 0.280313 L-Aspartate + 0.365491 L-Arginine + 0.493258 L-Glutamine + 0.409629 L-Serine + 0.214494 L-Methionine + 0.102988 L-Tryptophan + 0.332968 L-Phenylalanine + 0.209848 L-Tyrosine + 0.107634 L-Cysteine + 0.656645 L-Leucine + 0.154869 L-Histidine + 0.304318 L-Proline + 0.280313 L-Asparagine + 0.581533 L-Valine + 0.353101 L-Threonine + 0.511068 L-Isoleucine -> Protein + 34.842 ADP + 34.842 Phosphate + 34.842 H+  (cytosol)
   Genes: f_Oscillospiraceae_g_s_.CDS.642 and f_Oscillospiraceae_g_s_.CDS.644 and f_Oscillospiraceae_g_s_.CDS.719_mRNA and f_Oscillospiraceae_g_s_.CDS.672_mRNA and f_Oscillospiraceae_g_s_.CDS.2073 and f_Oscillospiraceae_g_s_.CDS.672 and f_Oscillospiraceae_g_s_.CDS.724 and f_Oscillospiraceae_g_s_.CDS.642_mRNA and f_Oscillospiraceae_g_s_.CDS.1288_mRNA and f_Oscillospiraceae_g_s_.CDS.330_mRNA and f_Oscillospiraceae_g_s_.CDS.1179 and f_Oscillospiraceae_g_s_.CDS.670 and f_Oscillospiraceae_g_s_.CDS.129_mRNA and f_Oscillospiraceae_g_s_.CDS.2030_mRNA and f_Oscillospiraceae_g_s_.CDS.661 and f_Oscillospiraceae_g_s_.CDS.654 and f_Oscillospiraceae_g_s_.CDS.1607 and f_Oscillospiraceae_g_s_.CDS.652_mRNA and f_Oscillospiraceae_g_s_.CDS.667_mRNA and f_Oscillospiraceae_g_s_.CDS.1264 and f_Oscillospiraceae_g_s_.CDS.2350 and f_Oscillospiraceae_g_s_.CDS.645 and f_Oscillospiraceae_g_s_.CDS.128_mRNA and f_Oscillospiraceae_g_s_.CDS.653 and f_Oscillospiraceae_g_s_.CDS.635 and f_Oscillospiraceae_g_s_.CDS.669 and f_Oscillospiraceae_g_s_.CDS.1066_mRNA and f_Oscillospiraceae_g_s_.CDS.1067_mRNA and f_Oscillospiraceae_g_s_.CDS.646_mRNA and f_Oscillospiraceae_g_s_.CDS.329_mRNA and f_Oscillospiraceae_g_s_.CDS.2031_mRNA and f_Oscillospiraceae_g_s_.CDS.660 and f_Oscillospiraceae_g_s_.CDS.2045_mRNA and f_Oscillospiraceae_g_s_.CDS.671_mRNA and f_Oscillospiraceae_g_s_.CDS.302_mRNA and f_Oscillospiraceae_g_s_.CDS.657 and f_Oscillospiraceae_g_s_.CDS.1266_mRNA and f_Oscillospiraceae_g_s_.CDS.661_mRNA and f_Oscillospiraceae_g_s_.CDS.2056 and f_Oscillospiraceae_g_s_.CDS.1273 and f_Oscillospiraceae_g_s_.CDS.658 and f_Oscillospiraceae_g_s_.CDS.415 and f_Oscillospiraceae_g_s_.CDS.330 and f_Oscillospiraceae_g_s_.CDS.163 and f_Oscillospiraceae_g_s_.CDS.2073_mRNA and f_Oscillospiraceae_g_s_.CDS.662_mRNA and f_Oscillospiraceae_g_s_.CDS.1067 and f_Oscillospiraceae_g_s_.CDS.1215 and f_Oscillospiraceae_g_s_.CDS.663 and f_Oscillospiraceae_g_s_.CDS.656 and f_Oscillospiraceae_g_s_.CDS.2045 and f_Oscillospiraceae_g_s_.CDS.664 and f_Oscillospiraceae_g_s_.CDS.303 and f_Oscillospiraceae_g_s_.CDS.444_mRNA and f_Oscillospiraceae_g_s_.CDS.2350_mRNA and f_Oscillospiraceae_g_s_.CDS.652 and f_Oscillospiraceae_g_s_.CDS.951_mRNA and f_Oscillospiraceae_g_s_.CDS.616 and f_Oscillospiraceae_g_s_.CDS.662 and f_Oscillospiraceae_g_s_.CDS.616_mRNA and f_Oscillospiraceae_g_s_.CDS.821 and f_Oscillospiraceae_g_s_.CDS.656_mRNA and f_Oscillospiraceae_g_s_.CDS.666_mRNA and f_Oscillospiraceae_g_s_.CDS.718_mRNA and f_Oscillospiraceae_g_s_.CDS.128 and f_Oscillospiraceae_g_s_.CDS.878 and f_Oscillospiraceae_g_s_.CDS.1215_mRNA and f_Oscillospiraceae_g_s_.CDS.1635 and f_Oscillospiraceae_g_s_.CDS.329 and f_Oscillospiraceae_g_s_.CDS.719 and f_Oscillospiraceae_g_s_.CDS.671 and f_Oscillospiraceae_g_s_.CDS.657_mRNA and f_Oscillospiraceae_g_s_.CDS.188 and f_Oscillospiraceae_g_s_.CDS.1066 and f_Oscillospiraceae_g_s_.CDS.655_mRNA and f_Oscillospiraceae_g_s_.CDS.669_mRNA and f_Oscillospiraceae_g_s_.CDS.415_mRNA and f_Oscillospiraceae_g_s_.CDS.724_mRNA and f_Oscillospiraceae_g_s_.CDS.718 and f_Oscillospiraceae_g_s_.CDS.645_mRNA and f_Oscillospiraceae_g_s_.CDS.635_mRNA and f_Oscillospiraceae_g_s_.CDS.1766_mRNA and f_Oscillospiraceae_g_s_.CDS.654_mRNA and f_Oscillospiraceae_g_s_.CDS.655 and f_Oscillospiraceae_g_s_.CDS.667 and f_Oscillospiraceae_g_s_.CDS.665 and f_Oscillospiraceae_g_s_.CDS.668_mRNA and f_Oscillospiraceae_g_s_.CDS.303_mRNA and f_Oscillospiraceae_g_s_.CDS.819 and f_Oscillospiraceae_g_s_.CDS.314 and f_Oscillospiraceae_g_s_.CDS.1266 and f_Oscillospiraceae_g_s_.CDS.819_mRNA and f_Oscillospiraceae_g_s_.CDS.2050_mRNA and f_Oscillospiraceae_g_s_.CDS.666 and f_Oscillospiraceae_g_s_.CDS.314_mRNA and f_Oscillospiraceae_g_s_.CDS.1287 and f_Oscillospiraceae_g_s_.CDS.2031 and f_Oscillospiraceae_g_s_.CDS.663_mRNA and f_Oscillospiraceae_g_s_.CDS.1799 and f_Oscillospiraceae_g_s_.CDS.951 and f_Oscillospiraceae_g_s_.CDS.1211 and f_Oscillospiraceae_g_s_.CDS.2056_mRNA and f_Oscillospiraceae_g_s_.CDS.1273_mRNA and f_Oscillospiraceae_g_s_.CDS.646 and f_Oscillospiraceae_g_s_.CDS.878_mRNA and f_Oscillospiraceae_g_s_.CDS.1180 and f_Oscillospiraceae_g_s_.CDS.443 and f_Oscillospiraceae_g_s_.CDS.1214 and f_Oscillospiraceae_g_s_.CDS.129 and f_Oscillospiraceae_g_s_.CDS.911_mRNA and f_Oscillospiraceae_g_s_.CDS.163_mRNA and f_Oscillospiraceae_g_s_.CDS.668 and f_Oscillospiraceae_g_s_.CDS.911 and f_Oscillospiraceae_g_s_.CDS.647 and f_Oscillospiraceae_g_s_.CDS.1179_mRNA and f_Oscillospiraceae_g_s_.CDS.670_mRNA and f_Oscillospiraceae_g_s_.CDS.1288 and f_Oscillospiraceae_g_s_.CDS.659_mRNA and f_Oscillospiraceae_g_s_.CDS.1718_mRNA and f_Oscillospiraceae_g_s_.CDS.1287_mRNA and f_Oscillospiraceae_g_s_.CDS.2050 and f_Oscillospiraceae_g_s_.CDS.1214_mRNA and f_Oscillospiraceae_g_s_.CDS.1264_mRNA and f_Oscillospiraceae_g_s_.CDS.2030 and f_Oscillospiraceae_g_s_.CDS.659 and f_Oscillospiraceae_g_s_.CDS.660_mRNA and f_Oscillospiraceae_g_s_.CDS.1766 and f_Oscillospiraceae_g_s_.CDS.345 and f_Oscillospiraceae_g_s_.CDS.653_mRNA and f_Oscillospiraceae_g_s_.CDS.665_mRNA and f_Oscillospiraceae_g_s_.CDS.664_mRNA and f_Oscillospiraceae_g_s_.CDS.1718 and f_Oscillospiraceae_g_s_.CDS.345_mRNA and f_Oscillospiraceae_g_s_.CDS.302 and f_Oscillospiraceae_g_s_.CDS.444 and f_Oscillospiraceae_g_s_.CDS.1607_mRNA

11. GramNegativeBiomass
   0.0185166 DNA + 0.520917 Protein + 0.0580167 mRNA + 0.00665309 CoA + 0.00665309 ACP + 0.00665309 NAD + 0.00665309 NADP + 0.00665309 K+ + 0.00665309 Mg + 0.00665309 fe3 + 0.00665309 Ca2+ + 0.00665309 Cl- + 0.00665309 Co2+ + 0.00665309 Cu2+ + 0.00665309 FAD + 0.00665309 Fe2+ + 0.00665309 Mn2+ + 0.00665309 Sulfate + 0.00665309 Zn2+ + 0.00665309 Pyridoxal phosphate + 0.00665309 Riboflavin + 0.00665309 S-Adenosyl-L-methionine + 0.00665309 10-Formyltetrahydrofolate + 0.00665309 Tetrahydrofolate + 0.00665309 5-Methyltetrahydrofolate + 0.00665309 GSH + 0.00665309 Heme + 0.00665309 Siroheme + 0.00665309 Spermidine + 0.00665309 Putrescine + 0.00665309 TPP + 0.00665309 Ubiquinone-8 + 0.00665309 2-Demethylmenaquinone 8 + 0.00665309 Menaquinone 8 + 0.00665309 Calomide + 0.00665309 BIOT + 0.00665309 FMN + 0.00665309 UDP-N-acetylglucosamine + 0.0225795 Stearoylcardiolipin (B. subtilis) + 0.0225795 Phosphatidylglycerol dioctadecanoyl + 0.0225795 phosphatidylethanolamine dioctadecanoyl + 0.00300115 Stearoyllipoteichoic acid (n=24), linked, unsubstituted + 0.00300115 Stearoyllipoteichoic acid (n=24), linked, glucose substituted + 0.00300115 Stearoyllipoteichoic acid (n=24), linked, N-acetyl-D-glucosamine + 0.00300115 Stearoyllipoteichoic acid (n=24), linked, D-alanine substituted + 0.00300115 glycerol teichoic acid (n=45), linked, unsubstituted + 0.00300115 glycerol teichoic acid (n=45), linked, D-ala substituted + 0.00300115 glycerol teichoic acid (n=45), linked, glucose substituted + 0.00300115 tcam + 0.00300115 Bactoprenyl diphosphate + 0.00300115 Peptidoglycan polymer (n subunits) + 40 ATP + 40 H2O -> 0.00665309 apo-ACP + 39.9933 Phosphate + 0.00665309 Dimethylbenzimidazole + 0.00665309 Cobinamide + 0.0120046 Peptidoglycan polymer (n-1 subunits) + 40 ADP + 40 H+ + Biomass  (cytosol)

12. Peptidoglycan subunit synthesis
   Undecaprenyl-diphospho-N-acetylmuramoyl--N-acetylglucosamine-L-ala-D-glu-meso-2-6-diaminopimeloyl-D-ala-D-ala + Peptidoglycan polymer (n-1 subunits) <-> Bactoprenyl diphosphate + Peptidoglycan polymer (n subunits)  (cytosol)
   Genes: f_Oscillospiraceae_g_s_.CDS.262

13. Teichoic acid (glucose substituted) export, EC 3.6.3.40
   Prenol-45n teichoic acid-glucose substituted + Peptidoglycan polymer (n-1 subunits) -> H+ + Undecaprenylphosphate + glycerol teichoic acid (n=45), linked, glucose substituted  (cytosol)

14. Teichoic acid (unsubstituted) export, EC 3.6.3.40
   Prenol-45n teichoic acid + Peptidoglycan polymer (n-1 subunits) -> H+ + Undecaprenylphosphate + glycerol teichoic acid (n=45), linked, unsubstituted  (cytosol)

15. Teichoic acid (D-alanine substituted) export, EC 3.6.3.40
   Prenol-45n teichoic acid-alanine substituted + Peptidoglycan polymer (n-1 subunits) -> H+ + Undecaprenylphosphate + glycerol teichoic acid (n=45), linked, D-ala substituted  (cytosol)

16. Gly-Leu aminopeptidase, EC 3.4.11.2
   H2O + Gly-Leu <-> Glycine + L-Leucine  (cytosol)
   Genes: (f_Oscillospiraceae_g_s_.CDS.649 and f_Oscillospiraceae_g_s_.CDS.649_mRNA) or (f_Oscillospiraceae_g_s_.CDS.1737_mRNA and f_Oscillospiraceae_g_s_.CDS.1737)

17. aminopeptidase, EC 3.4.13.18
   H2O + Gly-Met <-> Glycine + L-Methionine  (cytosol)
   Genes: (f_Oscillospiraceae_g_s_.CDS.649 and f_Oscillospiraceae_g_s_.CDS.649_mRNA) or (f_Oscillospiraceae_g_s_.CDS.1737_mRNA and f_Oscillospiraceae_g_s_.CDS.1737)

18. methionyl aminopeptidase
   H2O + gly-asn-L <-> Glycine + L-Asparagine  (cytosol)
   Genes: (f_Oscillospiraceae_g_s_.CDS.649 and f_Oscillospiraceae_g_s_.CDS.649_mRNA) or (f_Oscillospiraceae_g_s_.CDS.1737_mRNA and f_Oscillospiraceae_g_s_.CDS.1737)

19. Succinyl-CoA:glycine C-succinyl-transferase(decarboxylating), EC 2.3.1.37
   Glycine + Succinyl-CoA -> 2-Amino-3-oxoadipate + CoA  (cytosol)

20. Succinyl-CoA:glycine C-succinyl-transferase(decarboxylating), EC 2.3.1.37
   H+ + 2-Amino-3-oxoadipate -> CO2 + 5-Aminolevulinate  (cytosol)

21. methionyl aminopeptidase
   H2O + H+ + met-L-ala-L <-> L-Alanine + L-Methionine  (cytosol)
   Genes: (f_Oscillospiraceae_g_s_.CDS.649 and f_Oscillospiraceae_g_s_.CDS.649_mRNA) or (f_Oscillospiraceae_g_s_.CDS.1737_mRNA and f_Oscillospiraceae_g_s_.CDS.1737)

22. methionyl aminopeptidase
   H2O + ala-L-Thr-L <-> L-Alanine + L-Threonine  (cytosol)
   Genes: (f_Oscillospiraceae_g_s_.CDS.649 and f_Oscillospiraceae_g_s_.CDS.649_mRNA) or (f_Oscillospiraceae_g_s_.CDS.1737_mRNA and f_Oscillospiraceae_g_s_.CDS.1737)

23. aminopeptidase, EC 3.4.13.18
   H2O + Ala-Gln <-> L-Alanine + L-Glutamine  (cytosol)
   Genes: f_Oscillospiraceae_g_s_.CDS.1737_mRNA and f_Oscillospiraceae_g_s_.CDS.1737

24. methionyl aminopeptidase
   H2O + ala-L-glu-L <-> L-Glutamate + L-Alanine  (cytosol)
   Genes: (f_Oscillospiraceae_g_s_.CDS.649 and f_Oscillospiraceae_g_s_.CDS.649_mRNA) or (f_Oscillospiraceae_g_s_.CDS.1737_mRNA and f_Oscillospiraceae_g_s_.CDS.1737)

25. 10-Formyltetrahydrofolate:L-glutamate ligase (ADP-forming), EC 6.3.2.12, 6.3.2.17
   ATP + L-Glutamate + 10-Formyltetrahydrofolate -> ADP + Phosphate + H+ + 10-Formyl-THF-L-glutamate  (cytosol)
   Genes: f_Oscillospiraceae_g_s_.CDS.1209

26. aminopeptidase, EC 3.4.13.18
   H2O + ala-L-asp-L <-> L-Alanine + L-Aspartate  (cytosol)
   Genes: (f_Oscillospiraceae_g_s_.CDS.649 and f_Oscillospiraceae_g_s_.CDS.649_mRNA) or (f_Oscillospiraceae_g_s_.CDS.1737_mRNA and f_Oscillospiraceae_g_s_.CDS.1737)

27. aminopeptidase, EC 3.4.13.18
   H2O + Ala-His <-> L-Alanine + L-Histidine  (cytosol)
   Genes: (f_Oscillospiraceae_g_s_.CDS.649 and f_Oscillospiraceae_g_s_.CDS.649_mRNA) or (f_Oscillospiraceae_g_s_.CDS.1737_mRNA and f_Oscillospiraceae_g_s_.CDS.1737)

28. Aminotransferase
   L-Tyrosine + 4MOP -> L-Leucine + p-hydroxyphenylpyruvate  (cytosol)

29. 13-methyl-3-oxo-tetra-decanoyl-ACP:NADP+ oxidoreductase, EC 1.1.1.0
   NADPH + H+ + 13-methyl-3-oxo-tetra-decanoyl-ACP <-> NADP + 13-methyl-3-hydroxy-tetra-decanoyl-ACP  (cytosol)
   Genes: f_Oscillospiraceae_g_s_.CDS.598_mRNA and f_Oscillospiraceae_g_s_.CDS.1449 and f_Oscillospiraceae_g_s_.CDS.1881 and f_Oscillospiraceae_g_s_.CDS.1449_mRNA and f_Oscillospiraceae_g_s_.CDS.598 and f_Oscillospiraceae_g_s_.CDS.1881_mRNA

30. 8-methyl-3-oxo-nonanoyl-ACP:NADP+ oxidoreductase, EC 1.1.1.0
   NADPH + H+ + 8-methyl-3-oxo-nonanoyl-ACP <-> NADP + 8-methyl-3-hydroxy-nonanoyl-ACP  (cytosol)
   Genes: f_Oscillospiraceae_g_s_.CDS.598_mRNA and f_Oscillospiraceae_g_s_.CDS.1449 and f_Oscillospiraceae_g_s_.CDS.1881 and f_Oscillospiraceae_g_s_.CDS.1449_mRNA and f_Oscillospiraceae_g_s_.CDS.598 and f_Oscillospiraceae_g_s_.CDS.1881_mRNA

31. NAD kinase (dTTP), EC 2.7.1.23
   NAD + TTP -> NADP + H+ + dTDP  (cytosol)
   Genes: f_Oscillospiraceae_g_s_.CDS.882 and f_Oscillospiraceae_g_s_.CDS.882_mRNA

32. palmitoyl-lipoteichoic acid synthesis (n=24), linked, N-acetylglucosamine substituted, EC 2.7.8.-
   24 UDP-N-acetylglucosamine + Palmitoyllipoteichoic acid (n=24), linked, unsubstituted <-> 24 UDP + Palmitoyllipoteichoic acid (n=24), linked, N-acetyl-D-glucosamine  (cytosol)
   Genes: f_Oscillospiraceae_g_s_.CDS.1178 and f_Oscillospiraceae_g_s_.CDS.1178_mRNA

33. methionyl aminopeptidase
   H2O + gly-pro-L -> Glycine + L-Proline  (cytosol)
   Genes: (f_Oscillospiraceae_g_s_.CDS.649 and f_Oscillospiraceae_g_s_.CDS.649_mRNA) or (f_Oscillospiraceae_g_s_.CDS.1737_mRNA and f_Oscillospiraceae_g_s_.CDS.1737)

34. (S)-2-methylbutanoyl-CoA:oxygen 2,3-oxidoreductase, EC 1.3.99.2
   O2 + 2 2-Methylbutyryl-CoA -> 2 H2O + 2 Tiglyl-CoA  (cytosol)
   Genes: f_Oscillospiraceae_g_s_.CDS.1099 and f_Oscillospiraceae_g_s_.CDS.1475 and f_Oscillospiraceae_g_s_.CDS.1097

35. FACOAL150(anteiso), EC 6.2.1.3
   ATP + CoA + fa4 -> PPi + AMP + fa4coa  (cytosol)
   Genes: f_Oscillospiraceae_g_s_.CDS.426_mRNA and f_Oscillospiraceae_g_s_.CDS.1869 and f_Oscillospiraceae_g_s_.CDS.1186 and f_Oscillospiraceae_g_s_.CDS.1186_mRNA and f_Oscillospiraceae_g_s_.CDS.1886_mRNA and f_Oscillospiraceae_g_s_.CDS.1869_mRNA and f_Oscillospiraceae_g_s_.CDS.1886 and f_Oscillospiraceae_g_s_.CDS.426

36. isotetradecanoyl-phosphatidate cytidylyltransferase, EC 2.7.7.41
   CTP + 1,2-diisotetradecanoyl-sn-glycerol 3-phosphate -> PPi + H+ + CDP-1,2-diisotetradecanoylglycerol  (cytosol)
   Genes: f_Oscillospiraceae_g_s_.CDS.280 and f_Oscillospiraceae_g_s_.CDS.280_mRNA

37. isotetradecanoyl-CDPdiacylglycerol:sn-glycerol-3-phosphate 3-phosphatidyltransferase, EC 2.7.8.5
   Glycerol-3-phosphate + CDP-1,2-diisotetradecanoylglycerol <-> CMP + Diisotetradecanoylphosphatidylglycerophosphate  (cytosol)
   Genes: f_Oscillospiraceae_g_s_.CDS.2352_mRNA and f_Oscillospiraceae_g_s_.CDS.2227_mRNA and f_Oscillospiraceae_g_s_.CDS.2352 and f_Oscillospiraceae_g_s_.CDS.2227

38. anteisopentadecanoyl-lipoteichoic acid synthesis (n=24), linked, N-acetylglucosamine substituted, EC 2.7.8.-
   24 UDP-N-acetylglucosamine + Anteisopentadecanoyllipoteichoic acid (n=24), linked, unsubstituted <-> 24 UDP + Anteisopentadecanoyllipoteichoic acid (n=24), linked, N-acetyl-D-glucosamine  (cytosol)
   Genes: f_Oscillospiraceae_g_s_.CDS.1178 and f_Oscillospiraceae_g_s_.CDS.1178_mRNA

39. 4-methyl-3-oxo-pentanoyl-ACP:NADP+ oxidoreductase, EC 1.1.1.0
   NADPH + H+ + 4-methyl-3-oxo-pentanoyl-ACP <-> NADP + 4-methyl-3-hydroxy-pentanoyl-ACP  (cytosol)
   Genes: f_Oscillospiraceae_g_s_.CDS.598_mRNA and f_Oscillospiraceae_g_s_.CDS.1449 and f_Oscillospiraceae_g_s_.CDS.1881 and f_Oscillospiraceae_g_s_.CDS.1449_mRNA and f_Oscillospiraceae_g_s_.CDS.598 and f_Oscillospiraceae_g_s_.CDS.1881_mRNA

40. 10-methyl-3-oxo-undecanoyl-ACP:NADP+ oxidoreductase, EC 1.1.1.0
   NADPH + H+ + 10-methyl-3-oxo-undecanoyl-ACP <-> NADP + 10-methyl-3-hydroxy-undecanoyl-ACP  (cytosol)
   Genes: f_Oscillospiraceae_g_s_.CDS.598_mRNA and f_Oscillospiraceae_g_s_.CDS.1449 and f_Oscillospiraceae_g_s_.CDS.1881 and f_Oscillospiraceae_g_s_.CDS.1449_mRNA and f_Oscillospiraceae_g_s_.CDS.598 and f_Oscillospiraceae_g_s_.CDS.1881_mRNA

41. 5-methyl-3-oxo-hexanoyl-ACP:NADP+ oxidoreductase, EC 1.1.1.0
   NADPH + H+ + 5-methyl-3-oxo-hexanoyl-ACP <-> NADP + 5-methyl-3-hydroxy-hexanoyl-ACP  (cytosol)
   Genes: f_Oscillospiraceae_g_s_.CDS.598_mRNA and f_Oscillospiraceae_g_s_.CDS.1449 and f_Oscillospiraceae_g_s_.CDS.1881 and f_Oscillospiraceae_g_s_.CDS.1449_mRNA and f_Oscillospiraceae_g_s_.CDS.598 and f_Oscillospiraceae_g_s_.CDS.1881_mRNA

42. 7-methyl-3-oxo-octanoyl-ACP:NADP+ oxidoreductase, EC 1.1.1.0
   NADPH + H+ + 7-methyl-3-oxo-octanoyl-ACP <-> NADP + 7-methyl-3-hydroxy-octanoyl-ACP  (cytosol)
   Genes: f_Oscillospiraceae_g_s_.CDS.598_mRNA and f_Oscillospiraceae_g_s_.CDS.1449 and f_Oscillospiraceae_g_s_.CDS.1881 and f_Oscillospiraceae_g_s_.CDS.1449_mRNA and f_Oscillospiraceae_g_s_.CDS.598 and f_Oscillospiraceae_g_s_.CDS.1881_mRNA

43. aldehyde dehydrogenase (aminoacetaldehyde, NAD)
   H2O + NAD + Aminoacetaldehyde -> NADH + Glycine + 2 H+  (cytosol)
   Genes: f_Oscillospiraceae_g_s_.CDS.1003_mRNA and f_Oscillospiraceae_g_s_.CDS.1003

44. aminopeptidase, EC 3.4.13.18
   H2O + Ala-Leu -> L-Alanine + L-Leucine  (cytosol)
   Genes: (f_Oscillospiraceae_g_s_.CDS.649 and f_Oscillospiraceae_g_s_.CDS.649_mRNA) or (f_Oscillospiraceae_g_s_.CDS.1737_mRNA and f_Oscillospiraceae_g_s_.CDS.1737)

45. FACOAL170(anteiso), EC 6.2.1.3
   ATP + CoA + fa12 -> PPi + AMP + fa12coa  (cytosol)
   Genes: f_Oscillospiraceae_g_s_.CDS.426_mRNA and f_Oscillospiraceae_g_s_.CDS.1869 and f_Oscillospiraceae_g_s_.CDS.1186 and f_Oscillospiraceae_g_s_.CDS.1186_mRNA and f_Oscillospiraceae_g_s_.CDS.1886_mRNA and f_Oscillospiraceae_g_s_.CDS.1869_mRNA and f_Oscillospiraceae_g_s_.CDS.1886 and f_Oscillospiraceae_g_s_.CDS.426

46. 14-methyl-3-oxo-pentadecanoyl-ACP:NADP+ oxidoreductase, EC 1.1.1.0
   NADPH + H+ + 14-methyl-3-oxo-pentadecanoyl-ACP <-> NADP + 14-methyl-3-hydroxy-pentadecanoyl-ACP  (cytosol)
   Genes: f_Oscillospiraceae_g_s_.CDS.598_mRNA and f_Oscillospiraceae_g_s_.CDS.1449 and f_Oscillospiraceae_g_s_.CDS.1881 and f_Oscillospiraceae_g_s_.CDS.1449_mRNA and f_Oscillospiraceae_g_s_.CDS.598 and f_Oscillospiraceae_g_s_.CDS.1881_mRNA

47. dTDP-6-deoxy-L-mannose:NADP+ 4-oxidoreductase, EC 1.1.1.133
   NADP + GDP-L-rhamnose <-> NADPH + H+ + GDP-4-oxo-L-rhamnose  (cytosol)
   Genes: f_Oscillospiraceae_g_s_.CDS.1893_mRNA and f_Oscillospiraceae_g_s_.CDS.1893

48. 6-methyl-3-oxo-octanoyl-ACP:NADP+ oxidoreductase, EC 1.1.1.0
   NADPH + H+ + 6-methyl-3-oxo-octanoyl-ACP <-> NADP + 6-methyl-3-hydroxy-octanoyl-ACP  (cytosol)
   Genes: f_Oscillospiraceae_g_s_.CDS.598_mRNA and f_Oscillospiraceae_g_s_.CDS.1449 and f_Oscillospiraceae_g_s_.CDS.1881 and f_Oscillospiraceae_g_s_.CDS.1449_mRNA and f_Oscillospiraceae_g_s_.CDS.598 and f_Oscillospiraceae_g_s_.CDS.1881_mRNA